Genome-scale model of Yarrowia lipolytica W29 (yhong075-sketch/iyali26_gem): Dicarboxylic acid biosynthesis (C12DCA)
Organism: Yarrowia lipolytica
3 reactions and 8 genes.

1. Aldehyde dehydrogenase (hydroxy-dodecanoate) (R2257)
   H2O + NAD + omega-oxo-dodecanoate => H+_p+1 + NADH + Dodecanedioate  (cytoplasm)
   Genes: YALI1_B02194g [YALI1B02194g] and YALI1_E18480g [YALI1E18480g] and COBRAProtein947 [YALI1A18062g] and YALI1_F31215g [YALI1F31215g]

2. Dodecanoate hydroxylase (R2258), EC 1.6.2.4
   H+_p+1 + NADPH + oxygen + laurate => H2O + NADP(+)_C21H28N7O17P3 + omega-hydroxy-dodecanoate  (cytoplasm)
   Genes: COBRAProtein940 [YALI1E30815g] and YALI1_F02132g [YALI1F02132g] and YALI1_D05474g [YALI1D05474g]

3. Fatty alcohol oxidase (dodecanoate) (R2259), EC 1.1.3.13
   oxygen + omega-hydroxy-dodecanoate => hydrogen peroxide + omega-oxo-dodecanoate  (cytoplasm)
   Genes: YALI1_B18572g [YALI1B18572g]

Genes: YALI1_B02194g, YALI1_E18480g, COBRAProtein947, YALI1_F31215g, COBRAProtein940, YALI1_F02132g, YALI1_D05474g, YALI1_B18572g